AGORA2 Vibrio mimicus SX 4: Pentose and glucuronate interconversions
Organism: Vibrio mimicus SX 4
20 reactions and 26 genes.

1. arabinose-5-phosphate isomerase (A5PISO), EC 5.3.1.13
   D-ribulose 5-phosphate(2-) <=> D-Arabinose 5-phosphate  (cytosol)
   Genes: SX4_RS06885 or SX4_RS02535

2. L-arabinose isomerase (ARAI), EC 5.3.1.4
   L-arabinose <=> L-Ribulose  (cytosol)
   Genes: SX4_RS18115

3. 2-deoxy-D-gluconate 3-dehydrogenase (DOGDH)
   2-Deoxy-D-gluconate + NAD+ <=> 3-Dehydro-2-deoxy-D-gluconate + H+ + NADH  (cytosol)
   Genes: WP_000599674.1 or SX4_RS02555

4. D ribose aldose ketose isomerase (DRIBI)
   D-ribose <=> D-ribulose  (cytosol)
   Genes: SX4_RS14025

5. L-Galactono-1,4-lactone:oxygen 3-oxidoreductase (GLACOR)
   L-Galactono-1,4-lactone + O2 <=> L-ascorbate + Hydrogen peroxide + H+  (cytosol)
   Genes: WP_000645365.1

6. D-Galactono-1,4-lactone hydroxyacylhydrolase (GLHAH)
   gamma-D-Galactonolactone + H2O <=> D-Galactonate + H+  (cytosol)
   Genes: WP_000081945.1

7. ATP:D-galacturonate 1-phosphotransferase (GLRNTPT)
   ATP + D-Galacturonate <=> ADP + D-Galacturonate 1-phosphate  (cytosol)
   Genes: WP_001293733.1

8. glucuronate isomerase (D-glucuronate) (GUI1), EC 5.3.1.12
   D-glucuronate <=> D-Fructuronate  (cytosol)
   Genes: (SX4_RS09940 or WP_000787786.1) or WP_000586504.1

9. Mannonate oxidoreductase (MANAO), EC 1.1.1.57
   D-Mannonate + NAD+ <=> D-Fructuronate + H+ + NADH  (cytosol)
   Genes: WP_000848193.1 or SX4_RS09935

10. glucuronate isomerase (D-galacturonate) (GUI2), EC 5.3.1.12
   D-Galacturonate <=> D-Tagaturonate  (cytosol)
   Genes: (SX4_RS09940 or WP_000787786.1) or WP_000586504.1

11. lacaldehyde reductase (R-propane-1,2-diol forming) (LCARR), EC 1.1.1.77
   H+ + (R)-lactaldehyde + NADH <=> (R)-propane-1,2-diol + NAD+  (cytosol)
   Genes: WP_000010485.1

12. D-mannonate hydrolyase (MNNH), EC 4.2.1.8
   D-Mannonate => 2-Dehydro-3-deoxy-D-gluconate + H2O  (cytosol)
   Genes: SX4_RS09910 or WP_000438600.1

13. 2-dehydro-3-deoxygluconokinase (DDGLK), EC 2.7.1.178, 2.7.1.45
   2-Dehydro-3-deoxy-D-gluconate + ATP => 2-Dehydro-3-deoxy-D-gluconate 6-phosphate + ADP + H+  (cytosol)
   Genes: SX4_RS02540 or SX4_RS09945

14. 2-deoxy-D-gluconate 3-dehydrogenase (DGC3D2)
   2-Dehydro-3-deoxy-D-gluconate + NAD+ <=> 2,5-Diketo-3-deoxy-D-gluconate + H+ + NADH  (cytosol)
   Genes: SX4_RS02555 or WP_000599674.1

15. ATP:D-ribulose-5-phosphate 1-phosphotransferase (PRKIN), EC 2.7.1.19
   ATP + D-ribulose 5-phosphate(2-) <=> ADP + H+ + D-Ribulose 1,5-bisphosphate  (cytosol)
   Genes: DYA86_RS09345 [WP_001274669.1]

16. L-ribulose-5-phosphate 3-epimerase (RB5PE), EC 5.1.3.22, 5.-.-.-
   L-Ribulose 5-phosphate <=> L-Xylulose 5-phosphate  (cytosol)
   Genes: SX4_RS05035

17. L-ribulose-phosphate 4-epimerase (RBP4E), EC 5.1.3.4
   L-Ribulose 5-phosphate <=> D-xylulose 5-phosphate(2-)  (cytosol)
   Genes: SX4_RS07990

18. UDP-glucose 4,6-hydro-lyase (UDP-4-dehydro-6-deoxy-D-glucose-forming) (UDPG46HL)
   UDPglucose <=> H2O + UDP-4-dehydro-6-deoxy-D-glucose  (cytosol)
   Genes: WP_000438600.1 or SX4_RS09910

19. UDPglucoseNAD+ oxidoreductase (UDPGDr), EC 1.1.1.22
   H2O + 2 NAD+ + UDPglucose <=> 3 H+ + 2 NADH + UDP-D-glucuronate  (cytosol)
   Genes: WP_000684083.1 or SX4_RS08235

20. xylose isomerase (XYLI1), EC 5.3.1.5
   aldehydo-D-xylose <=> D-xylulose  (cytosol)
   Genes: WP_000916647.1 or SX4_RS00195

Genes: SX4_RS06885, SX4_RS02535, SX4_RS18115, SX4_RS02540, SX4_RS09945, SX4_RS02555, WP_000599674.1, SX4_RS14025, WP_000645365.1, WP_000081945.1, WP_001293733.1, SX4_RS09940, WP_000787786.1, WP_000586504.1, WP_000010485.1, WP_000848193.1, SX4_RS09935, SX4_RS09910, WP_000438600.1, DYA86_RS09345, SX4_RS05035, SX4_RS07990, WP_000684083.1, SX4_RS08235, WP_000916647.1, SX4_RS00195